AGORA 1.03 Rhodococcus erythropolis PR4: Valine, leucine, and isoleucine metabolism
Organism: Rhodococcus erythropolis PR4
48 reactions and 117 genes.

- (S)-3-Hydroxyisobutyryl-CoA + Water -> 3-hydroxy-2-methylpropanoate + Coenzyme A + proton in the cytosol. 3-hydroxyisobutyryl-CoA hydrolase (EC 3.1.2.4), encoded by g.461.peg.3102 or g.461.peg.3102.
- 3-hydroxy-2-methylpropanoate + Nicotinamide adenine dinucleotide -> 2-methyl-3-oxopropanoate + proton + Nicotinamide adenine dinucleotide - reduced in the cytosol. 3 hydroxyisobutyrate dehydrogenase, encoded by (g.461.peg.3971 or g.461.peg.3061) or (g.461.peg.5813 or g.461.peg.2084 or g.461.peg.3 or g.461.peg.5649 or g.461.peg.5818 or g.461.peg.1943 or g.461.peg.6337) or (g.461.peg.3061 or g.461.peg.3971).
- 2-methyl-3-oxopropanoate + Coenzyme A + Nicotinamide adenine dinucleotide -> carbon dioxide + Nicotinamide adenine dinucleotide - reduced + Propanoyl-CoA in the cytosol. methylmalonate-semialdehyde dehydrogenase (EC 1.2.1.27), encoded by g.461.peg.1189 or g.461.peg.3661.
- (R)-2,3-Dihydroxy-3-methylbutanoate -> 3-methyl-2-oxobutanoate + Water in the cytosol. dihydroxy-acid dehydratase (2,3-dihydroxy-3-methylbutanoate) (EC 4.2.1.9), encoded by 234621.6.peg.2901 or 234621.6.peg.5613.
- 3-methyl-2-oxobutanoate + proton + Thiamine diphosphate -> 2-Methyl-1-hydroxypropyl-TPP + carbon dioxide in the cytosol. Branched-chain alpha-keto acid dehydrogenase, E1 component, beta subunit (EC 1.2.4.4), encoded by g.461.peg.6570 and g.461.peg.6368.
- 2-Methyl-1-hydroxypropyl-TPP + lipoamide <-> S-(2-Methylpropanoyl)-dihydrolipoamide + Thiamine diphosphate in the cytosol. LPAMMPT, encoded by g.461.peg.6368 and g.461.peg.6570.
- dihydrolipoamide + isobutyryl-CoA(4-) <-> S-(2-Methylpropanoyl)-dihydrolipoamide + Coenzyme A in the cytosol. 2-methylpropanoyl-coa[c]:enzyme N6-(dihydrolipoyl)lysine, encoded by g.461.peg.6573 or g.461.peg.3714.
- 3-methyl-2-oxopentanoate + proton + Thiamine diphosphate -> 2-Methyl-1-hydroxybutyl-TPP + carbon dioxide in the cytosol. 3 methyl 2 oxopentanoate decarboxylase, encoded by g.461.peg.6570 and g.461.peg.6368.
- 2-Methyl-1-hydroxybutyl-TPP + lipoamide <-> S-(2-Methylbutanoyl)-dihydrolipoamide + Thiamine diphosphate in the cytosol. LPAMMBT2, encoded by g.461.peg.6368 and g.461.peg.6570.
- 2-methylbutanoyl-CoA(4-) + dihydrolipoamide <-> S-(2-Methylbutanoyl)-dihydrolipoamide + Coenzyme A in the cytosol. (S)-2-methylbutanoyl-CoA:enzyme N6-(dihydrolipoyl)lysine S-(2-methylbutanoyl)transferase, encoded by g.461.peg.3714 or g.461.peg.6573.
- dihydrolipoamide + Isovaleryl-CoA <-> S-(2-Methylbutanoyl)-dihydrolipoamide + Coenzyme A in the cytosol. 3-methylbutanoyl-CoA:enzyme N6-(dihydrolipoyl)lysine, encoded by g.461.peg.6573 or g.461.peg.3714.
- 4-methyl-2-oxopentanoate + proton + Thiamine diphosphate -> 3-Methyl-1-hydroxybutyl-TPP + carbon dioxide in the cytosol. 4-methyl-2-oxopentanoate decarboxylase, encoded by g.461.peg.6368 and g.461.peg.6570.
- 3-Methyl-1-hydroxybutyl-TPP + lipoamide <-> S-(3-Methylbutanoyl)-dihydrolipoamide + Thiamine diphosphate in the cytosol. LPAMMBT, encoded by g.461.peg.6368 and g.461.peg.6570.
- 2-Oxobutanoate + Hydroxy ethyl Thiamin diphosphate <-> (S)-2-Aceto-2-hydroxybutanoate + Thiamine diphosphate in the cytosol. (S)-2-Aceto-2-hydroxybutanoate pyruvate-lyase (carboxylating), encoded by 234621.6.peg.2903 or 234621.6.peg.2904.
- (S)-2-Aceto-2-hydroxybutanoate <-> (R)-3-Hydroxy-3-methyl-2-oxopentanoate in the cytosol. (S)-2-Aceto-2-hydroxybutanoate isomerase, encoded by g.461.peg.2559 or g.461.peg.2559.
- (R)-2,3-Dihydroxy-3-methylpentanoate + Nicotinamide adenine dinucleotide phosphate <-> (R)-3-Hydroxy-3-methyl-2-oxopentanoate + proton + Nicotinamide adenine dinucleotide phosphate - reduced in the cytosol. (R)-2,3-Dihydroxy-3-methylpentanoate:NADP+ oxidoreductase, encoded by g.461.peg.2559 or g.461.peg.2559.
- (S)-2-Aceto-2-hydroxybutanoate + proton + Nicotinamide adenine dinucleotide phosphate - reduced <-> (R)-2,3-Dihydroxy-3-methylpentanoate + Nicotinamide adenine dinucleotide phosphate in the cytosol. ketol-acid reductoisomerase (2-Acetolactate) (EC 1.1.1.86), encoded by 234621.6.peg.2905.
- (R)-2,3-Dihydroxy-3-methylpentanoate -> 3-methyl-2-oxopentanoate + Water in the cytosol. Dihydroxy-acid dehydratase (2,3-dihydroxy-3-methylpentanoate) (EC 4.2.1.9), encoded by 234621.6.peg.2901 or 234621.6.peg.5613.
- 2-Oxoglutarate + L-isoleucine <-> 3-methyl-2-oxopentanoate + L-glutamate(1-) in the cytosol. Isoleucine Transaminase (EC 2.6.1.42), encoded by 234621.6.peg.4128.
- Water + L-isoleucine + Nicotinamide adenine dinucleotide <-> 3-methyl-2-oxopentanoate + proton + Nicotinamide adenine dinucleotide - reduced + Ammonium in the cytosol. ile-L[c]:nad[c]+ oxidoreductase(deaminating), encoded by 234621.6.peg.4551 or 234621.6.peg.6572.
- 3-methyl-2-oxopentanoate + Coenzyme A + Nicotinamide adenine dinucleotide -> 2-methylbutanoyl-CoA(4-) + carbon dioxide + Nicotinamide adenine dinucleotide - reduced in the cytosol. 2-oxoisovalerate dehydrogenase (acylating; 3-methyl-2-oxopentanoate) (EC 1.2.1, 1.2.1.25), no gene assigned.
- 2-methylbutanoyl-CoA(4-) + Flavin adenine dinucleotide oxidized <-> 2-methylcrotonoyl-CoA(4-) + Flavin adenine dinucleotide reduced in the cytosol. (S)-2-methylbutanoyl-coa[c]:acceptor 2,3-oxidoreductase, encoded by g.461.peg.3947 or (g.461.peg.1164 or g.461.peg.2672 or g.461.peg.1927 or g.461.peg.4837).
- 2 2-methylbutanoyl-CoA(4-) + O2 -> 2 2-methylcrotonoyl-CoA(4-) + 2 Water in the cytosol. (S)-2-methylbutanoyl-CoA:oxygen 2,3-oxidoreductase (EC 1.3.99.2), encoded by (g.461.peg.5111 or g.461.peg.5175 or g.461.peg.6295 or g.461.peg.5703 or g.461.peg.5717) or (g.461.peg.5319 or g.461.peg.521 or g.461.peg.143 or g.461.peg.5614 or g.461.peg.991 or g.461.peg.1322 or g.461.peg.4784 or g.461.peg.4195 or g.461.peg.2295 or g.461.peg.265 or g.461.peg.5551 or g.461.peg.5867 or g.461.peg.1860 or g.461.peg.5026 or g.461.peg.4020 or g.461.peg.4128 or g.461.peg.2744 or g.461.peg.5466 or g.461.peg.4518 or g.461.peg.6319 or g.461.peg.5801 or g.461.peg.5579 or g.461.peg.6062 or g.461.peg.3212 or g.461.peg.4936).
- 2-Oxoglutarate + L-leucine <-> 4-methyl-2-oxopentanoate + L-glutamate(1-) in the cytosol. Leucine Transaminase (EC 2.6.1.42, 2.6.1.6, 2.6.1.67), encoded by 234621.6.peg.4128.
- Water + L-leucine + Nicotinamide adenine dinucleotide <-> 4-methyl-2-oxopentanoate + proton + Nicotinamide adenine dinucleotide - reduced + Ammonium in the cytosol. L-leucine:NAD+ oxidoreductase(deaminating) (EC 1.4.1.9), encoded by 234621.6.peg.4551 or 234621.6.peg.6572.
- 4-methyl-2-oxopentanoate + Coenzyme A + Nicotinamide adenine dinucleotide <-> carbon dioxide + Isovaleryl-CoA + Nicotinamide adenine dinucleotide - reduced in the cytosol. 2-oxoisovalerate dehydrogenase (acylating; 4-methyl-2-oxopentaoate) (EC 1.2.1, 1.2.1.25), no gene assigned.
- Flavin adenine dinucleotide oxidized + Isovaleryl-CoA <-> 3-methylbut-2-enoyl-CoA(4-) + Flavin adenine dinucleotide reduced in the cytosol. 3-Methylbutanoyl-CoA:(acceptor) 2,3-oxidoreductase, encoded by (g.461.peg.1415 or g.461.peg.1668) or (g.461.peg.2567 or g.461.peg.5081 or g.461.peg.279).
- 3-methylbut-2-enoyl-CoA(4-) + ATP + Bicarbonate <-> trans-3-methylglutaconyl-CoA(5-) + ADP + proton + hydrogenphosphate in the cytosol. Methylcrotonyl-CoA carboxylase, encoded by (g.461.peg.1733 or g.461.peg.4922) or ((g.461.peg.1423 or g.461.peg.1544) and unknown gene).
- Hydroxymethylglutaryl-CoA <-> trans-3-methylglutaconyl-CoA(5-) + Water in the cytosol. (S)-3-Hydroxy-3-methylglutaryl-CoA hydro-lyase, encoded by g.461.peg.1963 or g.461.peg.1963.
- 2-Oxoglutarate + L-valine <-> 3-methyl-2-oxobutanoate + L-glutamate(1-) in the cytosol. Valine Transaminase (EC 2.6.1.42, 2.6.1.6), encoded by 234621.6.peg.4128.
- 3-Carboxy-3-hydroxy-4-methylpentanoate + Coenzyme A + proton <-> 3-methyl-2-oxobutanoate + Acetyl-CoA + Water in the cytosol. 3-methyl-2-oxobutanoate synthase, encoded by 234621.6.peg.1533 or 234621.6.peg.852.
- Water + Nicotinamide adenine dinucleotide + L-valine <-> 3-methyl-2-oxobutanoate + proton + Nicotinamide adenine dinucleotide - reduced + Ammonium in the cytosol. Valine dehydrogenase (NAD+), encoded by g.461.peg.3435 or g.461.peg.6032.
- 3-methyl-2-oxobutanoate + Coenzyme A + Nicotinamide adenine dinucleotide -> carbon dioxide + isobutyryl-CoA(4-) + Nicotinamide adenine dinucleotide - reduced in the cytosol. 2-oxoisovalerate dehydrogenase (acylating; 3-methyl-2-oxobutanoate) (EC 1.2.1.25), no gene assigned.
- 2 isobutyryl-CoA(4-) + O2 -> 2 2-Methylprop-2-enoyl-CoA + 2 Water in the cytosol. acyl-CoA dehydrogenase (Isobutiryl-CoA) (EC 1.3.99.2), encoded by g.461.peg.5801 or g.461.peg.5579 or g.461.peg.4936 or g.461.peg.3212 or g.461.peg.6062 or g.461.peg.5026 or g.461.peg.4020 or g.461.peg.4128 or g.461.peg.5466 or g.461.peg.2744 or g.461.peg.4518 or g.461.peg.6319 or g.461.peg.4784 or g.461.peg.4195 or g.461.peg.2295 or g.461.peg.265 or g.461.peg.5551 or g.461.peg.5867 or g.461.peg.1860 or g.461.peg.5319 or g.461.peg.521 or g.461.peg.5614 or g.461.peg.143 or g.461.peg.991 or g.461.peg.1322.
- Flavin adenine dinucleotide oxidized + isobutyryl-CoA(4-) <-> 2-Methylprop-2-enoyl-CoA + Flavin adenine dinucleotide reduced in the cytosol. 2-Methylpropanoyl-coa[c]:(acceptor) 2,3-oxidoreductase, encoded by g.461.peg.3947 or (g.461.peg.1164 or g.461.peg.4837 or g.461.peg.1927 or g.461.peg.2672).
- proton + pyruvate + Thiamine diphosphate -> carbon dioxide + Hydroxy ethyl Thiamin diphosphate in the cytosol. pyruvatethiamin diphosphate acetaldehydetransferase, encoded by 234621.6.peg.2903 or 234621.6.peg.2904.
- (S)-2-Acetolactate + Thiamine diphosphate <-> Hydroxy ethyl Thiamin diphosphate + pyruvate in the cytosol. 2-Acetolactate pyruvate-lyase (carboxylating) (EC 2.2.1.6), encoded by 234621.6.peg.2903 or 234621.6.peg.2904.
- S-Acetyldihydrolipoamide + Thiamine diphosphate -> Hydroxy ethyl Thiamin diphosphate + lipoamide in the cytosol. Lipoamide synthase, encoded by (g.461.peg.4253 or g.461.peg.3104) or (g.461.peg.3804 and g.461.peg.3573).
- 3-Carboxy-2-hydroxy-4-methylpentanoate + Nicotinamide adenine dinucleotide <-> 3-Carboxy-4-methyl-2-oxopentanoate + proton + Nicotinamide adenine dinucleotide - reduced in the cytosol. 3-isopropylmalate dehydrogenase (EC 1.1.1.85), encoded by 234621.6.peg.2907 or 234621.6.peg.3824.
- 3-Carboxy-4-methyl-2-oxopentanoate + proton -> 4-methyl-2-oxopentanoate + carbon dioxide in the cytosol. 2-Oxo-4-methyl-3-carboxypentanoate decarboxylation (EC 1.1.1.85), encoded by g.461.peg.2283 or g.461.peg.3602.
- 3-Carboxy-2-hydroxy-4-methylpentanoate <-> 2-Isopropylmaleate + Water in the cytosol. 3-isopropylmalate dehydratase (EC 4.2.1.33), encoded by 234621.6.peg.2914 or 234621.6.peg.2915.
- 2-Isopropylmaleate + Water <-> 3-Carboxy-3-hydroxy-4-methylpentanoate in the cytosol. 2-isopropylmalate hydratase (EC 4.2.1.33), encoded by g.461.peg.2360 or g.461.peg.2178 or (g.461.peg.2360 and g.461.peg.2178).
- (R)-2,3-Dihydroxy-3-methylbutanoate + Nicotinamide adenine dinucleotide phosphate <-> (S)-2-Acetolactate + proton + Nicotinamide adenine dinucleotide phosphate - reduced in the cytosol. ketol-acid reductoisomerase (2,3-dihydroxy-3-methylbutanoate) (EC 1.1.1.383, 1.1.1.86), encoded by 234621.6.peg.2905.
- (S)-2-Acetolactate <-> 2-Oxo-3-hydroxyisovalerate in the cytosol. (S)-2-Acetolactate isomerase, encoded by g.461.peg.2559.
- (R)-2,3-Dihydroxy-3-methylbutanoate + Nicotinamide adenine dinucleotide phosphate <-> 2-Oxo-3-hydroxyisovalerate + proton + Nicotinamide adenine dinucleotide phosphate - reduced in the cytosol. ketol-acid reductoisomerase (2,3-dihydroxy-3-methylbutanoate), encoded by 234621.6.peg.2905.
- 2-methylacetoacetyl-CoA(4-) + Coenzyme A -> Acetyl-CoA + Propanoyl-CoA in the cytosol. 2-Methylacetyl-CoA thiolase (EC 2.3.1.16, 2.3.1.9), encoded by g.461.peg.6437 or (g.461.peg.5936 or g.461.peg.416 or g.461.peg.6068 or g.461.peg.6341 or g.461.peg.4345 or g.461.peg.6576 or g.461.peg.2651 or g.461.peg.4038 or g.461.peg.5714 or g.461.peg.107 or g.461.peg.4422 or g.461.peg.4670 or g.461.peg.337 or g.461.peg.5140 or g.461.peg.5759 or g.461.peg.200 or g.461.peg.5163 or g.461.peg.4010 or g.461.peg.4629 or g.461.peg.3500 or g.461.peg.446 or g.461.peg.403 or g.461.peg.6383 or g.461.peg.5959).
- Coenzyme A + 3-oxopropanoate + Nicotinamide adenine dinucleotide -> Acetyl-CoA + carbon dioxide + Nicotinamide adenine dinucleotide - reduced in the cytosol. methylmalonate-semialdehyde dehydrogenase (malonic semialdehyde) (EC 1.2.1, 1.2.1.18, 1.2.1.27), encoded by g.461.peg.1189 or g.461.peg.3661.
- acetoacetate + Succinyl-CoA -> Acetoacetyl-CoA + Succinate in the cytosol. 3-oxoacid CoA-transferase (Succinyl-CoA: acetoacetate) (EC 2.8.3.5), encoded by (g.461.peg.5798 or g.461.peg.413 or g.461.peg.1053) or (g.461.peg.1205 or g.461.peg.5635 or g.461.peg.685).

Genes: g.461.peg.2559, g.461.peg.3714, g.461.peg.6573, g.461.peg.3947, g.461.peg.1164, g.461.peg.2672, g.461.peg.1927, g.461.peg.4837, g.461.peg.3102, g.461.peg.6570, g.461.peg.6368, 234621.6.peg.1533, 234621.6.peg.852, 234621.6.peg.2903, 234621.6.peg.2904, g.461.peg.5111, g.461.peg.5175, g.461.peg.6295, g.461.peg.5703, g.461.peg.5717, g.461.peg.5319, g.461.peg.521, g.461.peg.143, g.461.peg.5614, g.461.peg.991, g.461.peg.1322, g.461.peg.4784, g.461.peg.4195, g.461.peg.2295, g.461.peg.265, g.461.peg.5551, g.461.peg.5867, g.461.peg.1860, g.461.peg.5026, g.461.peg.4020, g.461.peg.4128, g.461.peg.2744, g.461.peg.5466, g.461.peg.4518, g.461.peg.6319, g.461.peg.5801, g.461.peg.5579, g.461.peg.6062, g.461.peg.3212, g.461.peg.4936, g.461.peg.1415, g.461.peg.1668, g.461.peg.2567, g.461.peg.5081, g.461.peg.279, 234621.6.peg.2901, 234621.6.peg.5613, g.461.peg.3971, g.461.peg.3061, g.461.peg.5813, g.461.peg.2084, g.461.peg.3, g.461.peg.5649, g.461.peg.5818, g.461.peg.1943, g.461.peg.6337, 234621.6.peg.4128, 234621.6.peg.2907, 234621.6.peg.3824, 234621.6.peg.2914, 234621.6.peg.2915, g.461.peg.2360, g.461.peg.2178, 234621.6.peg.2905, 234621.6.peg.4551, 234621.6.peg.6572, g.461.peg.4253, g.461.peg.3104, g.461.peg.3804, g.461.peg.3573, g.461.peg.3435, g.461.peg.6032, g.461.peg.6437, g.461.peg.5936, g.461.peg.416, g.461.peg.6068, g.461.peg.6341, g.461.peg.4345, g.461.peg.6576, g.461.peg.2651, g.461.peg.4038, g.461.peg.5714, g.461.peg.107, g.461.peg.4422, g.461.peg.4670, g.461.peg.337, g.461.peg.5140, g.461.peg.5759, g.461.peg.200, g.461.peg.5163, g.461.peg.4010, g.461.peg.4629, g.461.peg.3500, g.461.peg.446, g.461.peg.403, g.461.peg.6383, g.461.peg.5959, g.461.peg.1733, g.461.peg.4922, g.461.peg.1423, g.461.peg.1544, g.461.peg.1963, g.461.peg.1189, g.461.peg.3661, g.461.peg.5798, g.461.peg.413, g.461.peg.1053, g.461.peg.1205, g.461.peg.5635, g.461.peg.685, g.461.peg.2283, g.461.peg.3602